HepG2_ecModel_batch (SysBioChalmers/EnzymeConstrained_humanModels): Exchange and demand reactions
Organism: an organism or community that the file does not name
1 reaction.

Boundary reactions, peroxisome, enters the system: prot_pool.